sucrose degradation II (sucrose synthase) in Ectocarpus
Subsystem of 16bestgem Ectocarpus sp6 SP, a genome-scale metabolic model of Ectocarpus. It holds 5 reactions and 27 genes.

1. ATP:D-fructose 6-phosphotransferase
   β-D-fructofuranose + ATP → H+ + β-D-fructofuranose 6-phosphate + ADP  (cytosol)
   Genes: (Ecto_sp6_S_contig12_1965_1) or (Ecto_sp6_S_contig24_7495_1) or (Ecto_sp6_S_contig71_16266_1) or (Ecto_sp6_S_contig4_11352_1)

2. beta-D-Glucose 6-phosphate ketol-isomerase
   α-D-glucose 6-phosphate ⇌ β-D-fructofuranose 6-phosphate  (cytosol)
   Genes: (Ecto_sp6_S_contig276_8315_1 and Ecto_sp6_S_contig8_16970_1) or (Ecto_sp6_S_contig145_3831_1 and Ecto_sp6_S_contig291_8710_1) or (Ecto_sp6_S_contig171_5008_1) or (Ecto_sp6_S_contig8_17175_1) or (Ecto_sp6_S_contig171_5008_1 and Ecto_sp6_S_contig291_8710_1 and Ecto_sp6_S_contig145_3831_1) or (Ecto_sp6_S_contig145_3831_1) or (Ecto_sp6_S_contig291_8710_1) or (Ecto_sp6_S_contig291_8709_1)

3. UTP:alpha-D-glucose-1-phosphate uridylyltransferase
   UTP + α-D-glucopyranose 1-phosphate + H+ ⇌ UDP-α-D-glucose + diphosphate  (cytosol)
   Genes: (Ecto_sp6_S_contig280_8506_1 and Ecto_sp6_S_contig173_5026_1) or (Ecto_sp6_S_contig6_14558_1) or (Ecto_sp6_S_contig280_8506_1) or (Ecto_sp6_S_contig100_726_1) or (Ecto_sp6_S_contig21_6546_1) or (Ecto_sp6_S_contig98_18805_1) or (Ecto_sp6_S_contig156_4303_1) or (Ecto_sp6_S_contig280_8506_1 and Ecto_sp6_S_contig173_5026_1 and Ecto_sp6_S_contig6_14558_1) or (Ecto_sp6_S_contig395_11201_1 and Ecto_sp6_S_contig78_16819_1)

4. Sucrose synthase
   UDP-α-D-glucose + β-D-fructofuranose ⇌ sucrose + UDP + H+  (cytosol)
   Genes: (Ecto_sp6_S_contig5_13334_1) or (Ecto_sp6_S_contig5_13250_1)

5. alpha-D-Glucose 1-phosphate 1,6-phosphomutase
   α-D-glucopyranose 1-phosphate ⇌ D-glucopyranose 6-phosphate  (cytosol)
   Genes: (Ecto_sp6_S_contig1_146_1) or (Ecto_sp6_S_contig4_11474_1) or (Ecto_sp6_S_contig41_11895_1) or (Ecto_sp6_S_contig21_6546_1) or (Ecto_sp6_S_contig8_17175_1) or (Ecto_sp6_S_contig162_4680_1 and Ecto_sp6_S_contig133_3063_1) or (Ecto_sp6_S_contig133_3063_1)